One subsystem of AGORA2 Prevotella melaninogenica ATCC 25845, a genome-scale metabolic model of Prevotella melaninogenica ATCC 25845, version 2.01: 13 reactions and 12 genes.
Reactions are grouped by the subsystem they have in other AGORA2 strains.

reaction | equation | compartment | EC | gene rule | PMID
dCMP deaminase irreversible | dCMP + H2O + H+ → dUMP + Ammonium | cytoplasm | - | g.2241.peg.1670 | -
5-Nucleotidase (dUMP) | dUMP + H2O → Deoxyuridine + phosphate | cytoplasm | 3.1.3.5, 3.1.3.89 | g.2241.peg.1528 or g.2241.peg.1109 or g.2241.peg.1197 or g.2241.peg.434 | -
dCTP aminohydrolase (dUMP-forming) | dCTP + 2 H2O → dUMP + Ammonium + Diphosphate | cytoplasm | - | g.2241.peg.125 | -
NAD dependent dihydoorotic acid dehydrogenase | (S)-dihydroorotate + NAD+ → H+ + NADH + Orotate | cytoplasm | - | 553174.6.955_11.peg or 553174.6.956_10.peg | -
Dihydropyrimidinase (5, 6-Dihydrouracil) | 5,6-dihydrouracil + H2O → N-carbamoyl-beta-alaninate + H+ | cytoplasm | 3.5.2.2 | g.2241.peg.1547 | -
Dihydropyrimidinase (Dihydrothymine) | 5,6-dihydrothymine + H2O → 3-Ureidoisobutyrate + H+ | cytoplasm | 3.5.2.2 | g.2241.peg.1547 | -
DUTP Diphosphatase | dUTP + H2O → dUMP + H+ + Diphosphate | cytoplasm | 3.6.1.-, 3.6.1.23, 3.6.1.9 | g.2241.peg.30 or g.2241.peg.1165 | -
5-Nucleotidase (UMP) | H2O + UMP → phosphate + Uridine | cytoplasm | 3.1.3.5 | g.2241.peg.1109 or g.2241.peg.1528 or g.2241.peg.1197 | -
5-Nucleotidase (dCMP) | dCMP + H2O → Deoxycytidine + phosphate | cytoplasm | 3.1.3.5, 3.1.3.89 | g.2241.peg.1197 or g.2241.peg.1109 or g.2241.peg.1528 | -
Deoxycytidine Deaminase | Deoxycytidine + H2O + H+ → Deoxyuridine + Ammonium | cytoplasm | 3.5.4.5 | g.2241.peg.125 or g.2241.peg.2333 | -
5-Nucleotidase (CMP) | CMP + H2O → Cytidine + phosphate | cytoplasm | 3.1.3.5, 3.1.3.91 | g.2241.peg.1528 or g.2241.peg.1109 or g.2241.peg.1197 | -
Cytidine Deaminase | Cytidine + H2O + H+ → Ammonium + Uridine | cytoplasm | 3.5.4.5 | g.2241.peg.125 or g.2241.peg.2333 | -
5-Nucleotidase (dTMP) | dTMP + H2O → phosphate + Thymidine | cytoplasm | 3.1.3.35, 3.1.3.5, 3.1.3.89 | g.2241.peg.1197 or g.2241.peg.1528 or g.2241.peg.1109 | -

Subsystem: Pyrimidine catabolism